AGORA2 Ruminococcus bicirculans ERR1022408: Tryptophan metabolism
Organism: Ruminococcus bicirculans ERR1022408
8 reactions and 6 genes.

1. anthranilate synthase (ANS), EC 4.1.3.27
   chorismate + L-glutamine => anthranilate + L-glutamate + H+ + Pyruvate  (cytosol)
   Genes: unknown gene and ERR1022408.contigs.RAST.CDS.1856

2. anthranilate phosphoribosyltransferase (ANPRT), EC 2.4.2.18
   anthranilate + 5-Phospho-alpha-D-ribose 1-diphosphate => Diphosphate + N-(5-Phospho-D-ribosyl)anthranilate  (cytosol)
   Genes: ERR1022408.contigs.RAST.CDS.1854

3. phosphoribosylanthranilate isomerase (PRAI), EC 5.3.1.24
   N-(5-Phospho-D-ribosyl)anthranilate <=> 1-(2-Carboxyphenylamino)-1-deoxy-D-ribulose 5-phosphate  (cytosol)
   Genes: ERR1022408.contigs.RAST.CDS.1852

4. indole-3-glycerol-phosphate synthase (IGPS), EC 4.1.1.48
   1-(2-Carboxyphenylamino)-1-deoxy-D-ribulose 5-phosphate + H+ => C-(3-Indolyl)-glycerol 3-phosphate + CO2 + H2O  (cytosol)
   Genes: ERR1022408.contigs.RAST.CDS.1853

5. tryptophan synthase (indoleglycerol phosphate) (TRPS1), EC 4.2.1.20
   C-(3-Indolyl)-glycerol 3-phosphate + L-serine => Glyceraldehyde 3-phosphate + H2O + L-tryptophan  (cytosol)
   Genes: ERR1022408.contigs.RAST.CDS.1851 and ERR1022408.contigs.RAST.CDS.1850

6. (1S,2R)-1-C-(indol-3-yl)glycerol 3-phosphate (TRPS3r), EC 4.2.1.20
   C-(3-Indolyl)-glycerol 3-phosphate <=> Glyceraldehyde 3-phosphate + Indole  (cytosol)
   Genes: ERR1022408.contigs.RAST.CDS.1850 and ERR1022408.contigs.RAST.CDS.1851

7. tryptophan synthase (indole) (TRPS2), EC 4.2.1.122, 4.2.1.20
   Indole + L-serine => H2O + L-tryptophan  (cytosol)
   Genes: ERR1022408.contigs.RAST.CDS.1851 and ERR1022408.contigs.RAST.CDS.1850

8. anthranilate synthase 2 (ANS2), EC 4.1.3.27
   chorismate + Ammonium => anthranilate + H2O + H+ + Pyruvate  (cytosol)
   Genes: ERR1022408.contigs.RAST.CDS.1856 and unknown gene

Genes: ERR1022408.contigs.RAST.CDS.1854, ERR1022408.contigs.RAST.CDS.1856, ERR1022408.contigs.RAST.CDS.1853, ERR1022408.contigs.RAST.CDS.1852, ERR1022408.contigs.RAST.CDS.1851, ERR1022408.contigs.RAST.CDS.1850